One subsystem of 4_gapfilling_aucome (AuReMe/MeneVal), a genome-scale metabolic model of an organism or community that the file does not name: 3 reactions and 5 genes.

1. 5-methyltetrahydropteroyltriglutamate-- homocysteine methyltransferase
   seleno-L-homocysteine + 5-methyltetrahydropteroyl tri-L-glutamate => L-selenomethionine + tetrahydropteroyl tri-L-glutamate  (cytosol)
   Genes: c4751

2. Serine acetyltransferase
   L-serine + acetyl-CoA => O-acetyl-L-serine + CoA  (cytosol)
   Genes: c4429

3. Cysteine synthase A
   O-acetyl-L-serine + hydrogen selenide => L-selenocysteine + acetate + H+  (cytosol)
   Genes: (c2955) or (c2948) or (c3036)

Genes: c2955, c2948, c3036, c4751, c4429

Subsystem: seleno-amino acid biosynthesis (plants)